Pathway: Metabolic pathways - Ancylobacter sp. TS-1 (part 1 of 7)
KEGG pathway anc01100
Organism: Ancylobacter sp. TS-1 (Prokaryotes > Bacteria > Alphaproteobacteria > Ancylobacter)
Derived from the reference map by orthology, which does not show that the pathway is active here.
Class: Pathway map

Fatty acid biosynthesis, elongation (module M00083, complete in this genome):
1. Acetyl-[acyl-carrier protein] + Malonyl-[acyl-carrier protein] <=> Acetoacetyl-[acp]. Acetyl-[acyl-carrier protein] + Malonyl-[acyl-carrier protein] <=> Acetoacetyl-[acp] + CO2 + Acyl-carrier protein (R04355, EC 2.3.1.179, 2.3.1.41). Catalysed by 3-oxoacyl-[acyl-carrier-protein] synthase I: fabB (GBB76_16080); 3-oxoacyl-[acyl-carrier-protein] synthase II: GBB76_01460, GBB76_01465, fabF (GBB76_01950).
2. Acetoacetyl-[acp] <=> (3R)-3-Hydroxybutanoyl-[acyl-carrier protein]. (3R)-3-Hydroxybutanoyl-[acyl-carrier protein] + NADP+ <=> Acetoacetyl-[acp] + NADPH + H+ (R04533, EC 1.1.1.100). Catalysed by 3-oxoacyl-[acyl-carrier protein] reductase: GBB76_01010, GBB76_01455, fabG (GBB76_01940), GBB76_11825, fabG (GBB76_14180), GBB76_14290, GBB76_18385.
3. (3R)-3-Hydroxybutanoyl-[acyl-carrier protein] <=> But-2-enoyl-[acyl-carrier protein]. (3R)-3-Hydroxybutanoyl-[acyl-carrier protein] <=> But-2-enoyl-[acyl-carrier protein] + H2O (R04428, EC 4.2.1.59). Catalysed by 3-hydroxyacyl-[acyl-carrier protein] dehydratase / trans-2-decenoyl-[acyl-carrier protein] isomerase: fabA (GBB76_16075); 3-hydroxyacyl-[acyl-carrier-protein] dehydratase: GBB76_01470, fabZ (GBB76_04750).
4. But-2-enoyl-[acyl-carrier protein] <=> Butyryl-[acp]. Butyryl-[acp] + NAD+ <=> But-2-enoyl-[acyl-carrier protein] + NADH + H+ (R04429, EC 1.3.1.9). Catalysed by enoyl-[acyl-carrier protein] reductase I: fabI (GBB76_10075), fabI (GBB76_16085), fabI (GBB76_16160). Alternatively: Butyryl-[acp] + NADP+ <=> But-2-enoyl-[acyl-carrier protein] + NADPH + H+ (R04430, EC 1.3.1.10). Catalysed by enoyl-[acyl-carrier protein] reductase I: fabI.
5. Butyryl-[acp] + Malonyl-[acyl-carrier protein] <=> 3-Oxohexanoyl-[acp]. Butyryl-[acp] + Malonyl-[acyl-carrier protein] <=> 3-Oxohexanoyl-[acp] + CO2 + Acyl-carrier protein (R04952, EC 2.3.1.179, 2.3.1.41). Catalysed by 3-oxoacyl-[acyl-carrier-protein] synthase I: fabB; 3-oxoacyl-[acyl-carrier-protein] synthase II: GBB76_01460, GBB76_01465, fabF.
6. 3-Oxohexanoyl-[acp] <=> (3R)-3-Hydroxyhexanoyl-[acyl-carrier protein]. (3R)-3-Hydroxyhexanoyl-[acyl-carrier protein] + NADP+ <=> 3-Oxohexanoyl-[acp] + NADPH + H+ (R04953, EC 1.1.1.100). Catalysed by 3-oxoacyl-[acyl-carrier protein] reductase: GBB76_01010, GBB76_01455, fabG, GBB76_11825, GBB76_14290, GBB76_18385.
7. (3R)-3-Hydroxyhexanoyl-[acyl-carrier protein] <=> trans-Hex-2-enoyl-[acp]. (3R)-3-Hydroxyhexanoyl-[acyl-carrier protein] <=> trans-Hex-2-enoyl-[acp] + H2O (R04954, EC 4.2.1.59). Catalysed by 3-hydroxyacyl-[acyl-carrier protein] dehydratase / trans-2-decenoyl-[acyl-carrier protein] isomerase: fabA; 3-hydroxyacyl-[acyl-carrier-protein] dehydratase: GBB76_01470, fabZ.
8. trans-Hex-2-enoyl-[acp] <=> Hexanoyl-[acp]. Hexanoyl-[acp] + NAD+ <=> trans-Hex-2-enoyl-[acp] + NADH + H+ (R04955, EC 1.3.1.9). Catalysed by enoyl-[acyl-carrier protein] reductase I: fabI. Alternatively: Hexanoyl-[acp] + NADP+ <=> trans-Hex-2-enoyl-[acp] + NADPH + H+ (R04956, EC 1.3.1.10). Catalysed by enoyl-[acyl-carrier protein] reductase I: fabI.
9. Hexanoyl-[acp] + Malonyl-[acyl-carrier protein] <=> 3-Oxooctanoyl-[acp]. Hexanoyl-[acp] + Malonyl-[acyl-carrier protein] <=> 3-Oxooctanoyl-[acp] + CO2 + Acyl-carrier protein (R04957, EC 2.3.1.179, 2.3.1.41). Catalysed by 3-oxoacyl-[acyl-carrier-protein] synthase I: fabB; 3-oxoacyl-[acyl-carrier-protein] synthase II: GBB76_01460, GBB76_01465, fabF.
10. 3-Oxooctanoyl-[acp] <=> (3R)-3-Hydroxyoctanoyl-[acyl-carrier protein]. (3R)-3-Hydroxyoctanoyl-[acyl-carrier protein] + NADP+ <=> 3-Oxooctanoyl-[acp] + NADPH + H+ (R04536, EC 1.1.1.100). Catalysed by 3-oxoacyl-[acyl-carrier protein] reductase: GBB76_01010, GBB76_01455, fabG, GBB76_11825, GBB76_14290, GBB76_18385.
11. (3R)-3-Hydroxyoctanoyl-[acyl-carrier protein] <=> trans-Oct-2-enoyl-[acp]. (3R)-3-Hydroxyoctanoyl-[acyl-carrier protein] <=> trans-Oct-2-enoyl-[acp] + H2O (R04537, EC 4.2.1.59). Catalysed by 3-hydroxyacyl-[acyl-carrier protein] dehydratase / trans-2-decenoyl-[acyl-carrier protein] isomerase: fabA; 3-hydroxyacyl-[acyl-carrier-protein] dehydratase: GBB76_01470, fabZ.
12. trans-Oct-2-enoyl-[acp] <=> Octanoyl-[acp]. Octanoyl-[acp] + NAD+ <=> trans-Oct-2-enoyl-[acp] + NADH + H+ (R04958, EC 1.3.1.9). Catalysed by enoyl-[acyl-carrier protein] reductase I: fabI. Alternatively: Octanoyl-[acp] + NADP+ <=> trans-Oct-2-enoyl-[acp] + NADPH + H+ (R04959, EC 1.3.1.10). Catalysed by enoyl-[acyl-carrier protein] reductase I: fabI.
13. Octanoyl-[acp] + Malonyl-[acyl-carrier protein] <=> 3-Oxodecanoyl-[acp]. Octanoyl-[acp] + Malonyl-[acyl-carrier protein] <=> 3-Oxodecanoyl-[acp] + CO2 + Acyl-carrier protein (R04960, EC 2.3.1.179, 2.3.1.41). Catalysed by 3-oxoacyl-[acyl-carrier-protein] synthase I: fabB; 3-oxoacyl-[acyl-carrier-protein] synthase II: GBB76_01460, GBB76_01465, fabF.
14. 3-Oxodecanoyl-[acp] <=> (3R)-3-Hydroxydecanoyl-[acyl-carrier protein]. (3R)-3-Hydroxydecanoyl-[acyl-carrier protein] + NADP+ <=> 3-Oxodecanoyl-[acp] + NADPH (R04534, EC 1.1.1.100). Catalysed by 3-oxoacyl-[acyl-carrier protein] reductase: GBB76_01010, GBB76_01455, fabG, GBB76_11825, GBB76_14290, GBB76_18385.
15. (3R)-3-Hydroxydecanoyl-[acyl-carrier protein] <=> trans-Dec-2-enoyl-[acp]. (3R)-3-Hydroxydecanoyl-[acyl-carrier protein] <=> trans-Dec-2-enoyl-[acp] + H2O (R04535, EC 4.2.1.59). Catalysed by 3-hydroxyacyl-[acyl-carrier protein] dehydratase / trans-2-decenoyl-[acyl-carrier protein] isomerase: fabA; 3-hydroxyacyl-[acyl-carrier-protein] dehydratase: GBB76_01470, fabZ.
16. trans-Dec-2-enoyl-[acp] <=> Decanoyl-[acp]. Decanoyl-[acp] + NAD+ <=> trans-Dec-2-enoyl-[acp] + NADH + H+ (R04961, EC 1.3.1.9). Catalysed by enoyl-[acyl-carrier protein] reductase I: fabI. Alternatively: Decanoyl-[acp] + NADP+ <=> trans-Dec-2-enoyl-[acp] + NADPH + H+ (R04962, EC 1.3.1.10). Catalysed by enoyl-[acyl-carrier protein] reductase I: fabI.
17. Decanoyl-[acp] + Malonyl-[acyl-carrier protein] <=> 3-Oxododecanoyl-[acp]. Decanoyl-[acp] + Malonyl-[acyl-carrier protein] <=> 3-Oxododecanoyl-[acp] + CO2 + Acyl-carrier protein (R04963, EC 2.3.1.179, 2.3.1.41). Catalysed by 3-oxoacyl-[acyl-carrier-protein] synthase I: fabB; 3-oxoacyl-[acyl-carrier-protein] synthase II: GBB76_01460, GBB76_01465, fabF.
18. 3-Oxododecanoyl-[acp] <=> (3R)-3-Hydroxydodecanoyl-[acyl-carrier protein]. (3R)-3-Hydroxydodecanoyl-[acyl-carrier protein] + NADP+ <=> 3-Oxododecanoyl-[acp] + NADPH + H+ (R04964, EC 1.1.1.100). Catalysed by 3-oxoacyl-[acyl-carrier protein] reductase: GBB76_01010, GBB76_01455, fabG, GBB76_11825, GBB76_14290, GBB76_18385.
19. (3R)-3-Hydroxydodecanoyl-[acyl-carrier protein] <=> trans-Dodec-2-enoyl-[acp]. (3R)-3-Hydroxydodecanoyl-[acyl-carrier protein] <=> trans-Dodec-2-enoyl-[acp] + H2O (R04965, EC 4.2.1.59). Catalysed by 3-hydroxyacyl-[acyl-carrier protein] dehydratase / trans-2-decenoyl-[acyl-carrier protein] isomerase: fabA; 3-hydroxyacyl-[acyl-carrier-protein] dehydratase: GBB76_01470, fabZ.
20. trans-Dodec-2-enoyl-[acp] <=> Dodecanoyl-[acyl-carrier protein]. Dodecanoyl-[acyl-carrier protein] + NAD+ <=> trans-Dodec-2-enoyl-[acp] + NADH + H+ (R04724, EC 1.3.1.9). Catalysed by enoyl-[acyl-carrier protein] reductase I: fabI. Alternatively: Dodecanoyl-[acyl-carrier protein] + NADP+ <=> trans-Dodec-2-enoyl-[acp] + NADPH + H+ (R04725, EC 1.3.1.10). Catalysed by enoyl-[acyl-carrier protein] reductase I: fabI.
21. Dodecanoyl-[acyl-carrier protein] + Malonyl-[acyl-carrier protein] <=> 3-Oxotetradecanoyl-[acp]. Dodecanoyl-[acyl-carrier protein] + Malonyl-[acyl-carrier protein] <=> 3-Oxotetradecanoyl-[acp] + CO2 + Acyl-carrier protein (R04726, EC 2.3.1.179, 2.3.1.41). Catalysed by 3-oxoacyl-[acyl-carrier-protein] synthase I: fabB; 3-oxoacyl-[acyl-carrier-protein] synthase II: GBB76_01460, GBB76_01465, fabF.
22. 3-Oxotetradecanoyl-[acp] <=> (3R)-3-Hydroxytetradecanoyl-[acyl-carrier protein]. (3R)-3-Hydroxytetradecanoyl-[acyl-carrier protein] + NADP+ <=> 3-Oxotetradecanoyl-[acp] + NADPH + H+ (R04566, EC 1.1.1.100). Catalysed by 3-oxoacyl-[acyl-carrier protein] reductase: GBB76_01010, GBB76_01455, fabG, GBB76_11825, GBB76_14290, GBB76_18385.
23. (3R)-3-Hydroxytetradecanoyl-[acyl-carrier protein] <=> trans-Tetradec-2-enoyl-[acp]. (3R)-3-Hydroxytetradecanoyl-[acyl-carrier protein] <=> trans-Tetradec-2-enoyl-[acp] + H2O (R04568, EC 4.2.1.59). Catalysed by 3-hydroxyacyl-[acyl-carrier protein] dehydratase / trans-2-decenoyl-[acyl-carrier protein] isomerase: fabA; 3-hydroxyacyl-[acyl-carrier-protein] dehydratase: GBB76_01470, fabZ.
24. trans-Tetradec-2-enoyl-[acp] <=> Tetradecanoyl-[acp]. Tetradecanoyl-[acp] + NAD+ <=> trans-Tetradec-2-enoyl-[acp] + NADH + H+ (R04966, EC 1.3.1.9). Catalysed by enoyl-[acyl-carrier protein] reductase I: fabI. Alternatively: Tetradecanoyl-[acp] + NADP+ <=> trans-Tetradec-2-enoyl-[acp] + NADPH + H+ (R04967, EC 1.3.1.10). Catalysed by enoyl-[acyl-carrier protein] reductase I: fabI.
25. Tetradecanoyl-[acp] + Malonyl-[acyl-carrier protein] <=> 3-Oxohexadecanoyl-[acp]. Tetradecanoyl-[acp] + Malonyl-[acyl-carrier protein] <=> 3-Oxohexadecanoyl-[acp] + CO2 + Acyl-carrier protein (R04968, EC 2.3.1.179, 2.3.1.41). Catalysed by 3-oxoacyl-[acyl-carrier-protein] synthase I: fabB; 3-oxoacyl-[acyl-carrier-protein] synthase II: GBB76_01460, GBB76_01465, fabF.
26. 3-Oxohexadecanoyl-[acp] <=> (3R)-3-Hydroxypalmitoyl-[acyl-carrier protein]. (3R)-3-Hydroxypalmitoyl-[acyl-carrier protein] + NADP+ <=> 3-Oxohexadecanoyl-[acp] + NADPH + H+ (R04543, EC 1.1.1.100). Catalysed by 3-oxoacyl-[acyl-carrier protein] reductase: GBB76_01010, GBB76_01455, fabG, GBB76_11825, GBB76_14290, GBB76_18385.
27. (3R)-3-Hydroxypalmitoyl-[acyl-carrier protein] <=> trans-Hexadec-2-enoyl-[acp]. (3R)-3-Hydroxypalmitoyl-[acyl-carrier protein] <=> trans-Hexadec-2-enoyl-[acp] + H2O (R04544, EC 4.2.1.59). Catalysed by 3-hydroxyacyl-[acyl-carrier protein] dehydratase / trans-2-decenoyl-[acyl-carrier protein] isomerase: fabA; 3-hydroxyacyl-[acyl-carrier-protein] dehydratase: GBB76_01470, fabZ.
28. trans-Hexadec-2-enoyl-[acp] <=> Hexadecanoyl-[acp]. Hexadecanoyl-[acp] + NAD+ <=> trans-Hexadec-2-enoyl-[acp] + NADH + H+ (R04969, EC 1.3.1.9). Catalysed by enoyl-[acyl-carrier protein] reductase I: fabI. Alternatively: Hexadecanoyl-[acp] + NADP+ <=> trans-Hexadec-2-enoyl-[acp] + NADPH + H+ (R04970, EC 1.3.1.10). Catalysed by enoyl-[acyl-carrier protein] reductase I: fabI.

Reductive pentose phosphate cycle (Calvin cycle) (module M00165, complete in this genome):
1. CO2 + D-Ribulose 1,5-bisphosphate <=> 3-Phospho-D-glycerate. D-Ribulose 1,5-bisphosphate + CO2 + H2O <=> 2 3-Phospho-D-glycerate (R00024, EC 4.1.1.39). Catalysed by ribulose-bisphosphate carboxylase large chain: GBB76_17555; ribulose-bisphosphate carboxylase small chain: GBB76_17560.
2. 3-Phospho-D-glycerate <=> 3-Phospho-D-glyceroyl phosphate. ATP + 3-Phospho-D-glycerate <=> ADP + 3-Phospho-D-glyceroyl phosphate (R01512, EC 2.7.2.3). Catalysed by phosphoglycerate kinase: pgk (GBB76_09270).
3. 3-Phospho-D-glyceroyl phosphate <=> D-Glyceraldehyde 3-phosphate. D-Glyceraldehyde 3-phosphate + Orthophosphate + NAD+ <=> 3-Phospho-D-glyceroyl phosphate + NADH + H+ (R01061, EC 1.2.1.12). Catalysed by glyceraldehyde 3-phosphate dehydrogenase (phosphorylating): gap (GBB76_09265).
4. D-Glyceraldehyde 3-phosphate <=> Glycerone phosphate (R01015, EC 5.3.1.1). Catalysed by triosephosphate isomerase (TIM): GBB76_04665.
5. D-Glyceraldehyde 3-phosphate + Glycerone phosphate <=> D-Fructose 1,6-bisphosphate. D-Fructose 1,6-bisphosphate <=> Glycerone phosphate + D-Glyceraldehyde 3-phosphate (R01068, EC 4.1.2.13). Catalysed by fructose-bisphosphate aldolase, class I: GBB76_09275; fructose-bisphosphate aldolase, class II: GBB76_17550.
6. D-Fructose 1,6-bisphosphate <=> D-Fructose 6-phosphate. D-Fructose 1,6-bisphosphate + H2O <=> D-Fructose 6-phosphate + Orthophosphate (R00762, EC 3.1.3.11). Catalysed by fructose-1,6-bisphosphatase I: GBB76_17535; fructose-1,6-bisphosphatase II / sedoheptulose-1,7-bisphosphatase: glpX (GBB76_02395).
7. D-Fructose 6-phosphate + D-Glyceraldehyde 3-phosphate <=> D-Erythrose 4-phosphate + D-Xylulose 5-phosphate (R01067, EC 2.2.1.1). Catalysed by transketolase: tkt (GBB76_09260), tkt (GBB76_17545).
8. D-Erythrose 4-phosphate + Glycerone phosphate <=> Sedoheptulose 1,7-bisphosphate. Sedoheptulose 1,7-bisphosphate <=> Glycerone phosphate + D-Erythrose 4-phosphate (R01829, EC 4.1.2.13). Catalysed by fructose-bisphosphate aldolase, class I: GBB76_09275; fructose-bisphosphate aldolase, class II: GBB76_17550.
9. From the product of step 7: D-Erythrose 4-phosphate + D-Fructose 6-phosphate <=> Sedoheptulose 7-phosphate + D-Glyceraldehyde 3-phosphate. Sedoheptulose 7-phosphate + D-Glyceraldehyde 3-phosphate <=> D-Erythrose 4-phosphate + D-Fructose 6-phosphate (R08575, EC 2.2.1.2). Catalysed by transaldolase: tal (GBB76_13765).
10. From the product of step 8: Sedoheptulose 1,7-bisphosphate <=> Sedoheptulose 7-phosphate. Sedoheptulose 1,7-bisphosphate + H2O <=> Sedoheptulose 7-phosphate + Orthophosphate (R01845, EC 3.1.3.11, 3.1.3.37). Catalysed by fructose-1,6-bisphosphatase II / sedoheptulose-1,7-bisphosphatase: glpX.
11. Sedoheptulose 7-phosphate + D-Glyceraldehyde 3-phosphate <=> D-Ribose 5-phosphate + D-Xylulose 5-phosphate (R01641, EC 2.2.1.1). Catalysed by transketolase: tkt.
12. D-Ribose 5-phosphate <=> D-Ribulose 5-phosphate (R01056, EC 5.3.1.6). Catalysed by ribose 5-phosphate isomerase A: rpiA (GBB76_01255).
13. From the product of step 11: D-Xylulose 5-phosphate <=> D-Ribulose 5-phosphate. D-Ribulose 5-phosphate <=> D-Xylulose 5-phosphate (R01529, EC 5.1.3.1). Catalysed by ribulose-phosphate 3-epimerase: GBB76_05605, GBB76_17570.
14. D-Ribulose 5-phosphate <=> D-Ribulose 1,5-bisphosphate. ATP + D-Ribulose 5-phosphate <=> ADP + D-Ribulose 1,5-bisphosphate (R01523, EC 2.7.1.19). Catalysed by phosphoribulokinase: GBB76_17540.

Citrate cycle (TCA cycle, Krebs cycle) (module M00009, complete in this genome):
1. Acetyl-CoA + Oxaloacetate <=> Citrate. Citrate + CoA <=> Acetyl-CoA + H2O + Oxaloacetate (R00351, EC 2.3.3.1). Catalysed by citrate synthase: gltA (GBB76_04730).
2. Citrate <=> Isocitrate. Citrate <=> cis-Aconitate + H2O (R01325, EC 4.2.1.3). Catalysed by aconitate hydratase: acnA (GBB76_11525). Then: Isocitrate <=> cis-Aconitate + H2O (R01900, EC 4.2.1.3). Catalysed by aconitate hydratase: acnA. Alternatively: Citrate <=> Isocitrate (R01324, EC 4.2.1.3). Catalysed by aconitate hydratase: acnA.
3. Isocitrate <=> 2-Oxoglutarate. Isocitrate + NADP+ <=> Oxalosuccinate + NADPH + H+ (R01899, EC 1.1.1.42). Catalysed by isocitrate dehydrogenase: GBB76_05680, GBB76_18120. Then: Oxalosuccinate <=> 2-Oxoglutarate + CO2 (R00268, EC 1.1.1.42). Catalysed by isocitrate dehydrogenase: GBB76_05680, GBB76_18120. Alternatively: Isocitrate + NADP+ <=> 2-Oxoglutarate + CO2 + NADPH + H+ (R00267, EC 1.1.1.42). Catalysed by isocitrate dehydrogenase: GBB76_05680, GBB76_18120.
4. 2-Oxoglutarate + Enzyme N6-(lipoyl)lysine => [Dihydrolipoyllysine-residue succinyltransferase] S-succinyldihydrolipoyllysine. 2-Oxoglutarate + Thiamin diphosphate <=> 3-Carboxy-1-hydroxypropyl-ThPP + CO2 (R00621, EC 1.2.4.2). Catalysed by 2-oxoglutarate dehydrogenase E1 component: GBB76_10580. Then: 3-Carboxy-1-hydroxypropyl-ThPP + Enzyme N6-(lipoyl)lysine <=> [Dihydrolipoyllysine-residue succinyltransferase] S-succinyldihydrolipoyllysine + Thiamin diphosphate (R03316, EC 1.2.4.2). Catalysed by 2-oxoglutarate dehydrogenase E1 component: GBB76_10580. Alternatively: 2-Oxoglutarate + Enzyme N6-(lipoyl)lysine <=> [Dihydrolipoyllysine-residue succinyltransferase] S-succinyldihydrolipoyllysine + CO2 (R01700, EC 1.2.4.2). Catalysed by 2-oxoglutarate dehydrogenase E1 component: GBB76_10580.
5. [Dihydrolipoyllysine-residue succinyltransferase] S-succinyldihydrolipoyllysine => Succinyl-CoA + Enzyme N6-(dihydrolipoyl)lysine. Succinyl-CoA + Enzyme N6-(dihydrolipoyl)lysine <=> CoA + [Dihydrolipoyllysine-residue succinyltransferase] S-succinyldihydrolipoyllysine (R02570, EC 2.3.1.61). Catalysed by 2-oxoglutarate dehydrogenase E2 component (dihydrolipoamide succinyltransferase): odhB (GBB76_10585).
6. Enzyme N6-(dihydrolipoyl)lysine <=> Enzyme N6-(lipoyl)lysine. Enzyme N6-(dihydrolipoyl)lysine + NAD+ <=> Enzyme N6-(lipoyl)lysine + NADH + H+ (R07618, EC 1.8.1.4). Catalysed by dihydrolipoyl dehydrogenase: lpdA (GBB76_04580), GBB76_10595.
7. Succinyl-CoA <=> Succinate. ATP + Succinate + CoA <=> ADP + Orthophosphate + Succinyl-CoA (R00405, EC 6.2.1.5). Catalysed by succinyl-CoA synthetase alpha subunit: sucD (GBB76_08910); succinyl-CoA synthetase beta subunit: sucC (GBB76_08905). Alternatively: Succinyl-CoA + Acetate <=> Acetyl-CoA + Succinate (R10343, EC 2.8.3.18). Catalysed by succinyl-CoA:acetate CoA-transferase: GBB76_03530.
8. Succinate <=> Fumarate. Quinone + Succinate <=> Hydroquinone + Fumarate (R02164, EC 1.3.5.1). Catalysed by succinate dehydrogenase flavoprotein subunit: GBB76_10665; succinate dehydrogenase iron-sulfur subunit: sdhB (GBB76_10655); succinate dehydrogenase cytochrome b subunit: sdhC (GBB76_10675); succinate dehydrogenase membrane anchor subunit: sdhD (GBB76_10670).
9. Fumarate <=> (S)-Malate. (S)-Malate <=> Fumarate + H2O (R01082, EC 4.2.1.2). Catalysed by fumarate hydratase, class II: fumC (GBB76_03275), fumC (GBB76_09415).
10. (S)-Malate <=> Oxaloacetate. (S)-Malate + NAD+ <=> Oxaloacetate + NADH + H+ (R00342, EC 1.1.1.37). Catalysed by malate dehydrogenase: mdh (GBB76_10575).

Pentose phosphate pathway (Pentose phosphate cycle) (module M00004, complete in this genome):
1. beta-D-Glucose 6-phosphate <=> D-Glucono-1,5-lactone 6-phosphate. beta-D-Glucose 6-phosphate + NADP+ <=> D-Glucono-1,5-lactone 6-phosphate + NADPH + H+ (R02736, EC 1.1.1.363, 1.1.1.49). Catalysed by glucose-6-phosphate 1-dehydrogenase: zwf (GBB76_11120), GBB76_13050. Alternatively: beta-D-Glucose 6-phosphate + NAD+ <=> D-Glucono-1,5-lactone 6-phosphate + NADH + H+ (R10907, EC 1.1.1.363). Catalysed by glucose-6-phosphate 1-dehydrogenase: zwf, GBB76_13050.
2. D-Glucono-1,5-lactone 6-phosphate <=> 6-Phospho-D-gluconate. D-Glucono-1,5-lactone 6-phosphate + H2O <=> 6-Phospho-D-gluconate (R02035, EC 3.1.1.31). Catalysed by 6-phosphogluconolactonase: pgl (GBB76_11125).
3. 6-Phospho-D-gluconate <=> D-Ribulose 5-phosphate. 6-Phospho-D-gluconate + NADP+ <=> D-Ribulose 5-phosphate + CO2 + NADPH + H+ (R01528, EC 1.1.1.44). Catalysed by 6-phosphogluconate dehydrogenase: gnd (GBB76_13055). Alternatively: 6-Phospho-D-gluconate + NAD+ <=> D-Ribulose 5-phosphate + CO2 + NADH + H+ (R10221, EC 1.1.1.343). Catalysed by 6-phosphogluconate dehydrogenase: gnd.
4. D-Ribulose 5-phosphate <=> D-Xylulose 5-phosphate. Reaction R01529 (GBB76_05605, GBB76_17570), as in step 13 of module M00165.
5. From the product of step 3: D-Ribulose 5-phosphate <=> D-Ribose 5-phosphate. Reaction R01056 (rpiA), as in step 12 of module M00165.
6. D-Ribose 5-phosphate + D-Xylulose 5-phosphate <=> Sedoheptulose 7-phosphate + D-Glyceraldehyde 3-phosphate. Reaction R01641 (tkt), as in step 11 of module M00165.
7. Sedoheptulose 7-phosphate + D-Glyceraldehyde 3-phosphate <=> D-Erythrose 4-phosphate + D-Fructose 6-phosphate. Reaction R08575 (tal), as in step 9 of module M00165.
8. D-Erythrose 4-phosphate + D-Xylulose 5-phosphate <=> D-Fructose 6-phosphate + D-Glyceraldehyde 3-phosphate. Reaction R01067 (tkt), as in step 7 of module M00165.
9. D-Fructose 6-phosphate <=> alpha-D-Glucose 6-phosphate. alpha-D-Glucose 6-phosphate <=> D-Fructose 6-phosphate (R13199, EC 5.3.1.9). Catalysed by glucose-6-phosphate isomerase: GBB76_06135.
10. alpha-D-Glucose 6-phosphate <=> beta-D-Glucose 6-phosphate (R02739, EC 5.3.1.9). Catalysed by glucose-6-phosphate isomerase: GBB76_06135.

Valine/isoleucine biosynthesis, pyruvate => valine / 2-oxobutanoate => isoleucine (module M00019, complete in this genome):
1. Pyruvate <=> (S)-2-Acetolactate. (S)-2-Acetolactate + CO2 <=> 2 Pyruvate (R00226, EC 2.2.1.6). Catalysed by acetolactate synthase I/II/III large subunit: GBB76_16495, GBB76_18570; acetolactate synthase I/III small subunit: ilvN (GBB76_16500).
2. (S)-2-Acetolactate <=> 3-Hydroxy-3-methyl-2-oxobutanoic acid (R05071, EC 1.1.1.86). Catalysed by ketol-acid reductoisomerase: ilvC (GBB76_16515).
3. 3-Hydroxy-3-methyl-2-oxobutanoic acid => (R)-2,3-Dihydroxy-3-methylbutanoate. (R)-2,3-Dihydroxy-3-methylbutanoate + NADP+ <=> 3-Hydroxy-3-methyl-2-oxobutanoic acid + NADPH + H+ (R04440, EC 1.1.1.86). Catalysed by ketol-acid reductoisomerase: ilvC.
Alternative to steps 2-3: (S)-2-Acetolactate => (R)-2,3-Dihydroxy-3-methylbutanoate. (R)-2,3-Dihydroxy-3-methylbutanoate + NADP+ <=> (S)-2-Acetolactate + NADPH + H+ (R04439, EC 1.1.1.86). Catalysed by ketol-acid reductoisomerase: ilvC.
4. (R)-2,3-Dihydroxy-3-methylbutanoate <=> 3-Methyl-2-oxobutanoic acid. (R)-2,3-Dihydroxy-3-methylbutanoate <=> 3-Methyl-2-oxobutanoic acid + H2O (R04441, EC 4.2.1.9). Catalysed by dihydroxy-acid dehydratase: ilvD (GBB76_05065), ilvD (GBB76_06765).
5. 3-Methyl-2-oxobutanoic acid <=> L-Valine. L-Valine + 2-Oxoglutarate <=> 3-Methyl-2-oxobutanoic acid + L-Glutamate (R01214, EC 2.6.1.42). Catalysed by branched-chain amino acid aminotransferase: GBB76_00315, GBB76_06290, GBB76_07020.
6. New starting compound: 2-Oxobutanoate <=> (S)-2-Aceto-2-hydroxybutanoate. Pyruvate + 2-Oxobutanoate <=> (S)-2-Aceto-2-hydroxybutanoate + CO2 (R08648, EC 2.2.1.6). Catalysed by acetolactate synthase I/II/III large subunit: GBB76_16495, GBB76_18570; acetolactate synthase I/III small subunit: ilvN.
7. (S)-2-Aceto-2-hydroxybutanoate <=> (R)-3-Hydroxy-3-methyl-2-oxopentanoate (R05069, EC 1.1.1.86). Catalysed by ketol-acid reductoisomerase: ilvC.
8. (R)-3-Hydroxy-3-methyl-2-oxopentanoate => (R)-2,3-Dihydroxy-3-methylpentanoate. (R)-2,3-Dihydroxy-3-methylpentanoate + NADP+ <=> (R)-3-Hydroxy-3-methyl-2-oxopentanoate + NADPH + H+ (R05068, EC 1.1.1.86). Catalysed by ketol-acid reductoisomerase: ilvC.
9. (R)-2,3-Dihydroxy-3-methylpentanoate <=> (S)-3-Methyl-2-oxopentanoic acid. (R)-2,3-Dihydroxy-3-methylpentanoate <=> (S)-3-Methyl-2-oxopentanoic acid + H2O (R05070, EC 4.2.1.9). Catalysed by dihydroxy-acid dehydratase: ilvD.
10. (S)-3-Methyl-2-oxopentanoic acid <=> L-Isoleucine. L-Isoleucine + 2-Oxoglutarate <=> (S)-3-Methyl-2-oxopentanoic acid + L-Glutamate (R02199, EC 2.6.1.42). Catalysed by branched-chain amino acid aminotransferase: GBB76_00315, GBB76_06290, GBB76_07020.

De novo purine biosynthesis, PRPP + glutamine => IMP (module M00048, complete in this genome):
1. 5-Phospho-alpha-D-ribose 1-diphosphate + L-Glutamine <=> 5-Phosphoribosylamine. 5-Phosphoribosylamine + Diphosphate + L-Glutamate <=> L-Glutamine + 5-Phospho-alpha-D-ribose 1-diphosphate + H2O (R01072, EC 2.4.2.14). Catalysed by amidophosphoribosyltransferase: GBB76_01880.
2. 5-Phosphoribosylamine <=> 5'-Phosphoribosylglycinamide. ATP + 5-Phosphoribosylamine + Glycine <=> ADP + Orthophosphate + 5'-Phosphoribosylglycinamide (R04144, EC 6.3.4.13). Catalysed by phosphoribosylamine---glycine ligase: purD (GBB76_13425).
3. 5'-Phosphoribosylglycinamide <=> 5'-Phosphoribosyl-N-formylglycinamide. 10-Formyltetrahydrofolate + 5'-Phosphoribosylglycinamide <=> Tetrahydrofolate + 5'-Phosphoribosyl-N-formylglycinamide (R04325, EC 2.1.2.2). Catalysed by phosphoribosylglycinamide formyltransferase 1: GBB76_02065.
4. 5'-Phosphoribosyl-N-formylglycinamide <=> 2-(Formamido)-N1-(5'-phosphoribosyl)acetamidine. ATP + 5'-Phosphoribosyl-N-formylglycinamide + L-Glutamine + H2O <=> ADP + Orthophosphate + 2-(Formamido)-N1-(5'-phosphoribosyl)acetamidine + L-Glutamate (R04463, EC 6.3.5.3). Catalysed by phosphoribosylformylglycinamidine synthase subunit PurS: purS (GBB76_05635); phosphoribosylformylglycinamidine synthase subunit PurQ / glutaminase: purQ (GBB76_05640); phosphoribosylformylglycinamidine synthase subunit PurL: purL (GBB76_05645).
5. 2-(Formamido)-N1-(5'-phosphoribosyl)acetamidine <=> Aminoimidazole ribotide. ATP + 2-(Formamido)-N1-(5'-phosphoribosyl)acetamidine <=> ADP + Orthophosphate + Aminoimidazole ribotide (R04208, EC 6.3.3.1). Catalysed by phosphoribosylformylglycinamidine cyclo-ligase: GBB76_02070.
6. Aminoimidazole ribotide <=> 5-Carboxyamino-1-(5-phospho-D-ribosyl)imidazole. ATP + Aminoimidazole ribotide + HCO3- <=> ADP + Orthophosphate + 5-Carboxyamino-1-(5-phospho-D-ribosyl)imidazole (R07404, EC 6.3.4.18). Catalysed by 5-(carboxyamino)imidazole ribonucleotide synthase: GBB76_09490.
7. 5-Carboxyamino-1-(5-phospho-D-ribosyl)imidazole <=> 1-(5-Phospho-D-ribosyl)-5-amino-4-imidazolecarboxylate (R07405, EC 5.4.99.18). Catalysed by 5-(carboxyamino)imidazole ribonucleotide mutase: purE (GBB76_09485).
8. 1-(5-Phospho-D-ribosyl)-5-amino-4-imidazolecarboxylate <=> 1-(5'-Phosphoribosyl)-5-amino-4-(N-succinocarboxamide)-imidazole. ATP + 1-(5-Phospho-D-ribosyl)-5-amino-4-imidazolecarboxylate + L-Aspartate <=> ADP + Orthophosphate + 1-(5'-Phosphoribosyl)-5-amino-4-(N-succinocarboxamide)-imidazole (R04591, EC 6.3.2.6). Catalysed by phosphoribosylaminoimidazole-succinocarboxamide synthase: GBB76_05630.
9. 1-(5'-Phosphoribosyl)-5-amino-4-(N-succinocarboxamide)-imidazole <=> 1-(5'-Phosphoribosyl)-5-amino-4-imidazolecarboxamide. 1-(5'-Phosphoribosyl)-5-amino-4-(N-succinocarboxamide)-imidazole <=> Fumarate + 1-(5'-Phosphoribosyl)-5-amino-4-imidazolecarboxamide (R04559, EC 4.3.2.2). Catalysed by adenylosuccinate lyase: GBB76_05610.
10. 1-(5'-Phosphoribosyl)-5-amino-4-imidazolecarboxamide <=> 1-(5'-Phosphoribosyl)-5-formamido-4-imidazolecarboxamide. 10-Formyltetrahydrofolate + 1-(5'-Phosphoribosyl)-5-amino-4-imidazolecarboxamide <=> Tetrahydrofolate + 1-(5'-Phosphoribosyl)-5-formamido-4-imidazolecarboxamide (R04560, EC 2.1.2.3). Catalysed by phosphoribosylaminoimidazolecarboxamide formyltransferase / IMP cyclohydrolase: purH (GBB76_08605).
11. 1-(5'-Phosphoribosyl)-5-formamido-4-imidazolecarboxamide <=> IMP. IMP + H2O <=> 1-(5'-Phosphoribosyl)-5-formamido-4-imidazolecarboxamide (R01127, EC 3.5.4.10). Catalysed by phosphoribosylaminoimidazolecarboxamide formyltransferase / IMP cyclohydrolase: purH.

Histidine biosynthesis, PRPP => histidine (module M00026, complete in this genome):
1. 5-Phospho-alpha-D-ribose 1-diphosphate <=> 1-(5-Phospho-D-ribosyl)-ATP. 1-(5-Phospho-D-ribosyl)-ATP + Diphosphate <=> ATP + 5-Phospho-alpha-D-ribose 1-diphosphate (R01071, EC 2.4.2.17). Catalysed by ATP phosphoribosyltransferase: GBB76_14990; ATP phosphoribosyltransferase regulatory subunit: GBB76_14985.
2. 1-(5-Phospho-D-ribosyl)-ATP <=> Phosphoribosyl-AMP. 1-(5-Phospho-D-ribosyl)-ATP + H2O <=> Phosphoribosyl-AMP + Diphosphate (R04035, EC 3.6.1.31). Catalysed by phosphoribosyl-ATP pyrophosphohydrolase: hisE (GBB76_10530), GBB76_12930.
3. Phosphoribosyl-AMP <=> 5-(5-Phospho-D-ribosylaminoformimino)-1-(5-phosphoribosyl)-imidazole-4-carboxamide. Phosphoribosyl-AMP + H2O <=> 5-(5-Phospho-D-ribosylaminoformimino)-1-(5-phosphoribosyl)-imidazole-4-carboxamide (R04037, EC 3.5.4.19). Catalysed by phosphoribosyl-AMP cyclohydrolase: hisI (GBB76_05180).
4. 5-(5-Phospho-D-ribosylaminoformimino)-1-(5-phosphoribosyl)-imidazole-4-carboxamide <=> N-(5'-Phospho-D-1'-ribulosylformimino)-5-amino-1-(5''-phospho-D-ribosyl)-4-imidazolecarboxamide (R04640, EC 5.3.1.16). Catalysed by phosphoribosylformimino-5-aminoimidazole carboxamide ribotide isomerase: GBB76_00735, hisA (GBB76_12920).
5. N-(5'-Phospho-D-1'-ribulosylformimino)-5-amino-1-(5''-phospho-D-ribosyl)-4-imidazolecarboxamide <=> D-erythro-1-(Imidazol-4-yl)glycerol 3-phosphate. N-(5'-Phospho-D-1'-ribulosylformimino)-5-amino-1-(5''-phospho-D-ribosyl)-4-imidazolecarboxamide + L-Glutamine <=> D-erythro-1-(Imidazol-4-yl)glycerol 3-phosphate + 1-(5'-Phosphoribosyl)-5-amino-4-imidazolecarboxamide + L-Glutamate (R04558, EC 4.3.2.10). Catalysed by imidazole glycerol-phosphate synthase subunit HisF: hisF (GBB76_09975), hisF (GBB76_12925); imidazole glycerol-phosphate synthase subunit HisH: hisH (GBB76_09970), hisH (GBB76_12915).
6. D-erythro-1-(Imidazol-4-yl)glycerol 3-phosphate <=> 3-(Imidazol-4-yl)-2-oxopropyl phosphate. D-erythro-1-(Imidazol-4-yl)glycerol 3-phosphate <=> 3-(Imidazol-4-yl)-2-oxopropyl phosphate + H2O (R03457, EC 4.2.1.19). Catalysed by imidazoleglycerol-phosphate dehydratase: hisB (GBB76_12905).
7. 3-(Imidazol-4-yl)-2-oxopropyl phosphate <=> L-Histidinol phosphate. L-Histidinol phosphate + 2-Oxoglutarate <=> 3-(Imidazol-4-yl)-2-oxopropyl phosphate + L-Glutamate (R03243, EC 2.6.1.9). Catalysed by histidinol-phosphate aminotransferase: GBB76_11445.
8. L-Histidinol phosphate <=> L-Histidinol. L-Histidinol phosphate + H2O <=> L-Histidinol + Orthophosphate (R03013, EC 3.1.3.15). Catalysed by histidinol-phosphatase: hisN (GBB76_08130).
9. L-Histidinol <=> L-Histidinal. L-Histidinol + NAD+ <=> L-Histidinal + NADH + H+ (R03012, EC 1.1.1.23). Catalysed by histidinol dehydrogenase: hisD (GBB76_15510).
10. L-Histidinal <=> L-Histidine. L-Histidinal + H2O + NAD+ <=> L-Histidine + NADH + H+ (R01163, EC 1.1.1.23). Catalysed by histidinol dehydrogenase: hisD.

Lysine biosynthesis, succinyl-DAP pathway, aspartate => lysine (module M00016, complete in this genome):
1. L-Aspartate <=> 4-Phospho-L-aspartate. ATP + L-Aspartate <=> ADP + 4-Phospho-L-aspartate (R00480, EC 2.7.2.4). Catalysed by aspartate kinase: GBB76_08190.
2. 4-Phospho-L-aspartate <=> L-Aspartate 4-semialdehyde. L-Aspartate 4-semialdehyde + Orthophosphate + NADP+ <=> 4-Phospho-L-aspartate + NADPH + H+ (R02291, EC 1.2.1.11). Catalysed by aspartate-semialdehyde dehydrogenase: GBB76_08660.
3. L-Aspartate 4-semialdehyde <=> (2S,4S)-4-Hydroxy-2,3,4,5-tetrahydrodipicolinate. L-Aspartate 4-semialdehyde + Pyruvate <=> (2S,4S)-4-Hydroxy-2,3,4,5-tetrahydrodipicolinate + H2O (R10147, EC 4.3.3.7). Catalysed by 4-hydroxy-tetrahydrodipicolinate synthase: GBB76_03560, GBB76_06230.
4. (2S,4S)-4-Hydroxy-2,3,4,5-tetrahydrodipicolinate <=> 2,3,4,5-Tetrahydrodipicolinate. 2,3,4,5-Tetrahydrodipicolinate + NAD+ + H2O <=> (2S,4S)-4-Hydroxy-2,3,4,5-tetrahydrodipicolinate + NADH + H+ (R04198, EC 1.17.1.8). Catalysed by 4-hydroxy-tetrahydrodipicolinate reductase: dapB (GBB76_09705), GBB76_16490. Alternatively: 2,3,4,5-Tetrahydrodipicolinate + NADP+ + H2O <=> (2S,4S)-4-Hydroxy-2,3,4,5-tetrahydrodipicolinate + NADPH + H+ (R04199, EC 1.17.1.8). Catalysed by 4-hydroxy-tetrahydrodipicolinate reductase: dapB, GBB76_16490.
5. 2,3,4,5-Tetrahydrodipicolinate <=> N-Succinyl-2-L-amino-6-oxoheptanedioate. Succinyl-CoA + 2,3,4,5-Tetrahydrodipicolinate + H2O <=> CoA + N-Succinyl-2-L-amino-6-oxoheptanedioate (R04365, EC 2.3.1.117). Catalysed by 2,3,4,5-tetrahydropyridine-2,6-dicarboxylate N-succinyltransferase: dapD (GBB76_13890).
6. N-Succinyl-2-L-amino-6-oxoheptanedioate <=> N-Succinyl-LL-2,6-diaminoheptanedioate. N-Succinyl-LL-2,6-diaminoheptanedioate + 2-Oxoglutarate <=> N-Succinyl-2-L-amino-6-oxoheptanedioate + L-Glutamate (R04475, EC 2.6.1.17). Catalysed by acetylornithine/N-succinyldiaminopimelate aminotransferase: GBB76_15155; N-succinyldiaminopimelate aminotransferase: GBB76_02465, GBB76_11200.
7. N-Succinyl-LL-2,6-diaminoheptanedioate <=> LL-2,6-Diaminoheptanedioate. N-Succinyl-LL-2,6-diaminoheptanedioate + H2O <=> Succinate + LL-2,6-Diaminoheptanedioate (R02734, EC 3.5.1.18). Catalysed by succinyl-diaminopimelate desuccinylase: GBB76_04010, dapE (GBB76_13895).
8. LL-2,6-Diaminoheptanedioate <=> meso-2,6-Diaminoheptanedioate (R02735, EC 5.1.1.7). Catalysed by diaminopimelate epimerase: GBB76_10850.
9. meso-2,6-Diaminoheptanedioate <=> L-Lysine. meso-2,6-Diaminoheptanedioate <=> L-Lysine + CO2 (R00451, EC 4.1.1.20). Catalysed by diaminopimelate decarboxylase: lysA (GBB76_11175).

Methionine biosynthesis, aspartate => homoserine => methionine (module M00017, complete in this genome):
1. L-Aspartate <=> 4-Phospho-L-aspartate. Reaction R00480 (GBB76_08190), as in step 1 of module M00016.
2. 4-Phospho-L-aspartate <=> L-Aspartate 4-semialdehyde. Reaction R02291 (GBB76_08660), as in step 2 of module M00016.
3. L-Aspartate 4-semialdehyde <=> L-Homoserine. L-Homoserine + NAD+ <=> L-Aspartate 4-semialdehyde + NADH + H+ (R01773, EC 1.1.1.3). Catalysed by homoserine dehydrogenase: GBB76_02390. Alternatively: L-Homoserine + NADP+ <=> L-Aspartate 4-semialdehyde + NADPH + H+ (R01775, EC 1.1.1.3). Catalysed by homoserine dehydrogenase: GBB76_02390.
4. L-Homoserine <=> O-Succinyl-L-homoserine. Succinyl-CoA + L-Homoserine <=> CoA + O-Succinyl-L-homoserine (R01777, EC 2.3.1.46). Catalysed by homoserine O-acetyltransferase/O-succinyltransferase: GBB76_11455.
5. O-Succinyl-L-homoserine <=> L-Cystathionine. O-Succinyl-L-homoserine + L-Cysteine <=> L-Cystathionine + Succinate (R03260, EC 2.5.1.48). Catalysed by cystathionine gamma-synthase: GBB76_15965.
